Pathway: Styrene degradation - Shewanella sp. Arc9-LZ
KEGG pathway shea00643
Organism: Shewanella sp. Arc9-LZ (Prokaryotes > Bacteria > other Gammaproteobacteria > Shewanella)
Genes are placed on KEGG's reference pathway by orthology. The organism may not use every step.
Class: Metabolism > Xenobiotics biodegradation and metabolism

Reactions
  Homogentisate => 4-Maleylacetoacetate. Homogentisate + Oxygen <=> 4-Maleylacetoacetate (R02519, EC 1.13.11.5). Catalysed by homogentisate 1,2-dioxygenase: GUY17_12350.
  4-Maleylacetoacetate <=> 4-Fumarylacetoacetate (R03181, EC 5.2.1.2). Catalysed by maleylacetoacetate isomerase: maiA (GUY17_13705).
  4-Fumarylacetoacetate => Fumarate + Acetoacetate. Acetoacetate + Fumarate <=> 4-Fumarylacetoacetate + H2O (R01364, EC 3.7.1.2). Catalysed by fumarylacetoacetate (FAA) hydrolase: GUY17_13710.
  Acrylamide => Acrylic acid. Acrylic acid + Ammonia <=> Acrylamide + H2O (R05551, EC 3.5.1.4). Catalysed by amidase: GUY17_04700.
  2-Phenylacetamide => Phenylacetic acid. 2-Phenylacetamide + H2O <=> Phenylacetic acid + Ammonia (R02540, EC 3.5.1.4). Catalysed by amidase: GUY17_04700.
